# Polyketide sugar unit biosynthesis - Picosynechococcus sp. PCC 7003
KEGG pathway syl00523
Organism: Picosynechococcus sp. PCC 7003 (Prokaryotes > Bacteria > Cyanobacteriota > Picosynechococcus)
The steps and any description are KEGG's general ones. This genome's genes are matched to them by orthology.
Class: Metabolism > Metabolism of terpenoids and polyketides

[dTDP-L-Rha biosynthesis, Glc-1P => dTDP-L-Rha (module M00793, complete in this genome)]
1. D-Glucose 1-phosphate => dTDP-glucose. dTTP + D-Glucose 1-phosphate <=> Diphosphate + dTDP-glucose (R02328, EC 2.7.7.24). Catalysed by glucose-1-phosphate thymidylyltransferase: AWQ21_02130.
2. dTDP-glucose => dTDP-4-oxo-6-deoxy-D-glucose. dTDP-glucose <=> dTDP-4-oxo-6-deoxy-D-glucose + H2O (R06513, EC 4.2.1.46). Catalysed by dTDP-glucose 4,6-dehydratase: AWQ21_02135, AWQ21_10290.
3. dTDP-4-oxo-6-deoxy-D-glucose <=> dTDP-4-dehydro-beta-L-rhamnose (R06514, EC 5.1.3.13). Catalysed by dTDP-4-dehydrorhamnose 3,5-epimerase: AWQ21_02125.
4. dTDP-4-dehydro-beta-L-rhamnose => dTDP-L-rhamnose. dTDP-L-rhamnose + NADP+ <=> dTDP-4-dehydro-beta-L-rhamnose + NADPH + H+ (R02777, EC 1.1.1.133). Catalysed by dTDP-4-dehydrorhamnose reductase: AWQ21_02120.

[Modules complete in this genome]
dTDP-L-Rha biosynthesis, Glc-1P => dTDP-L-Rha (M00793)
